Recon2.2_FBC_trimmed_final (PhysiCelldFBA/dfba_sbml_models): Alternate Carbon Metabolism
Organism: an organism or community that the file does not name
24 reactions and 44 genes.
The model file names no subsystems; reactions are grouped by the subsystem or pathway that their identifiers have in BiGG, VMH, KEGG or MetaCyc, so a group may be only a fragment of its pathway.

1. N-acetylglucosamine-6-phosphate deacetylase (AGDC), EC 3.5.1.25
   N-acetyl-D-glucosamine 6-phosphate(2-) + water → acetate + D-glucosamine 6-phosphate  (cytoplasm)
   Genes: HGNC_24262

2. glucosamine-6-phosphate deaminase (G6PDA), EC 3.5.99.6
   D-glucosamine 6-phosphate + water → D-fructose 6-phosphate(2-) + ammonium  (cytoplasm)
   Genes: HGNC_21526 or HGNC_4417

3. mannose-6-phosphate isomerase (MAN6PI), EC 5.3.1.8
   D-mannose 6-phosphate ⇌ D-fructose 6-phosphate(2-)  (cytoplasm)
   Genes: HGNC_7216

4. alcohol dehydrogenase (methanol) (ALCD1), EC 1.1.1.244
   methanol + NAD(1-) ⇌ formaldehyde + proton + NADH(2-)  (cytoplasm)
   Genes: HGNC_16354 or (HGNC_249 and HGNC_250) or (HGNC_249 and HGNC_251) or HGNC_249 or (HGNC_250 and HGNC_251) or HGNC_250 or HGNC_251 or HGNC_252 or HGNC_253 or HGNC_255 or HGNC_256 or HGNC_28697

5. N-acetyl-D-mannosamine kinase (AMANK), EC 2.7.1.60
   aldehydo-N-acetyl-D-mannosamine + ATP(4-) → N-acetyl-D-mannosamine 6-phosphate(2-) + ADP(3-) + proton  (cytoplasm)
   Genes: HGNC_17174 or HGNC_23657

6. Deoxyribokinase (DRBK), EC 2.7.1.15
   ATP(4-) + 2-deoxy-D-ribose → 2-deoxy-D-ribose 5-phosphate(2-) + ADP(3-) + proton  (cytoplasm)
   Genes: HGNC_30325

7. deoxyribose-phosphate aldolase (DRPA), EC 4.1.2.4
   2-deoxy-D-ribose 5-phosphate(2-) → acetaldehyde + glyceraldehyde 3-phosphate(2-)  (cytoplasm)
   Genes: HGNC_24269

8. aldehyde dehydrogenase (acetaldehyde, NAD) (ALDD2x), EC 1.2.1.3, 1.2.1.5
   acetaldehyde + water + NAD(1-) → acetate + 2 proton + NADH(2-)  (cytoplasm)
   Genes: HGNC_15472 or HGNC_402 or HGNC_403 or HGNC_405 or HGNC_407 or HGNC_409 or HGNC_410 or HGNC_411 or HGNC_412 or HGNC_877

9. aldehyde dehydrogenase (acetaldehyde, NADP) (ALDD2y), EC 1.2.1.-, 1.2.1.4, 1.2.1.5
   acetaldehyde + water + NADP(3-) → acetate + 2 proton + NADPH(4-)  (cytoplasm)
   Genes: HGNC_15472 or HGNC_403 or HGNC_405 or HGNC_407 or HGNC_410 or HGNC_411 or HGNC_412

10. Hydroxypyruvate reductase (NADPH) (HPYRRy), EC 1.1.1, 1.1.1.79, 1.1.1.81
   proton + 3-hydroxypyruvate + NADPH(4-) → D-glycerate + NADP(3-)  (cytoplasm)
   Genes: HGNC_4570

11. glycerol kinase (GLYK), EC 2.7.1.30
   ATP(4-) + glycerol → ADP(3-) + sn-glycerol 3-phosphate(2-) + proton  (cytoplasm)
   Genes: HGNC_4289 or HGNC_4291

12. hexokinase (D-mannose:ATP) (HEX4), EC 2.7.1.1, 2.7.1.7
   ATP(4-) + D-mannose → ADP(3-) + proton + D-mannose 6-phosphate  (cytoplasm)
   Genes: HGNC_23302 or HGNC_4195 or HGNC_4922 or HGNC_4923 or HGNC_4925

13. phosphomannomutase (PMANM), EC 5.4.2.8
   D-mannose 1-phosphate ⇌ D-mannose 6-phosphate  (cytoplasm)
   Genes: HGNC_8906 or HGNC_9114 or HGNC_9115

14. hexokinase (D-fructose:ATP) (HEX7), EC 2.7.1.1, 2.7.1.4
   ATP(4-) + D-fructose → ADP(3-) + D-fructose 6-phosphate(2-) + proton  (cytoplasm)
   Genes: HGNC_23302 or HGNC_4195 or HGNC_4922 or HGNC_4923 or HGNC_4925

15. inositol oxygenase (INOSTO), EC 1.13.99.1
   myo-inositol + dioxygen → D-glucuronate + water + proton  (cytoplasm)
   Genes: HGNC_14522

16. lactaldehyde dehydrogenase (LCADi), EC 1.2.1.22
   water + (S)-lactaldehyde + NAD(1-) → 2 proton + (S)-lactate + NADH(2-)  (cytoplasm)
   Genes: HGNC_15472 or HGNC_402 or HGNC_403 or HGNC_405 or HGNC_409 or HGNC_410 or HGNC_411 or HGNC_412 or HGNC_877

17. phosphopentomutase (PPM), EC 5.4.2, 5.4.2.2, 5.4.2.7
   alpha-D-ribose 1-phosphate(2-) ⇌ alpha-D-ribofuranose 5-phosphate  (cytoplasm)
   Genes: HGNC_8905 or HGNC_8906

18. UDPglucose 4-epimerase (UDPG4E), EC 5.1.3.2
   UDP-D-glucose(2-) ⇌ UDP-D-galactose(2-)  (cytoplasm)
   Genes: HGNC_4116

19. UDPglucose--hexose-1-phosphate uridylyltransferase (UGLT), EC 2.7.7.12
   alpha-D-galactose 1-phosphate(2-) + UDP-D-glucose(2-) ⇌ alpha-D-glucose 1-phosphate(2-) + UDP-D-galactose(2-)  (cytoplasm)
   Genes: HGNC_4135

20. phosphoglucomutase (PGMT), EC 5.4.2.2, 5.4.2.5, 5.4.2.8
   alpha-D-glucose 1-phosphate(2-) ⇌ D-glucopyranose 6-phosphate(2-)  (cytoplasm)
   Genes: HGNC_8905 or HGNC_8906

21. xylulokinase (XYLK), EC 2.7.1.17
   ATP(4-) + D-xylulose → ADP(3-) + proton + D-xylulose 5-phosphate(2-)  (cytoplasm)
   Genes: HGNC_12839

22. acetate-CoA ligase (ADP-forming) (ACCOAL), EC 6.2.1.13
   ATP(4-) + coenzyme A(4-) + propionate → ADP(3-) + hydrogenphosphate + propionyl-CoA(4-)  (cytoplasm)
   Genes: HGNC_15814

23. 2-methylcitrate synthase (MCITS), EC 2.3.3.5
   water + oxaloacetate(2-) + propionyl-CoA(4-) → 2-methylcitrate(3-) + coenzyme A(4-) + proton  (cytoplasm)

24. phenylacetate-CoA ligase (PACCOAL), EC 6.2.1.30
   ATP(4-) + coenzyme A(4-) + phenylacetate → AMP(2-) + phenylacetyl-CoA(4-) + diphosphate(3-)  (cytoplasm)

Genes: HGNC_15814, HGNC_24262, HGNC_16354, HGNC_249, HGNC_250, HGNC_251, HGNC_252, HGNC_253, HGNC_255, HGNC_256, HGNC_28697, HGNC_15472, HGNC_402, HGNC_403, HGNC_405, HGNC_407, HGNC_409, HGNC_410, HGNC_411, HGNC_412, HGNC_877, HGNC_17174, HGNC_23657, HGNC_30325, HGNC_24269, HGNC_21526, HGNC_4417, HGNC_4289, HGNC_4291, HGNC_23302, HGNC_4195, HGNC_4922, HGNC_4923, HGNC_4925, HGNC_4570, HGNC_14522, HGNC_7216, HGNC_8905, HGNC_8906, HGNC_9114, HGNC_9115, HGNC_4116, HGNC_4135, HGNC_12839